One subsystem of CA2 (SystemsBioinformatics/pub-data), a genome-scale metabolic model of Pseudomonas putida KT2440: 23 reactions and 26 genes.
The model file names no subsystems; reactions are grouped by the subsystem or pathway that their identifiers have in BiGG, VMH, KEGG or MetaCyc, so a group may be only a fragment of its pathway.

1. 4-Coumarate:Coa Ligase (AMP-Forming), EC 6.2.1.12
   ATP + Coenzyme A + Trans 4 Hydroxycinnamate -> AMP + Diphosphate + P coumaroyl CoA C30H38N7O18P3S1  (cytosol)
   Genes: PP_3356
   Note: BioCyc: META:4-COUMARATE--COA-LIGASE-RXN
MetaNetX (MNX) Equation: MNXR227
KEGG Reaction: R01616
RHEA: 19641;19642;19643;19644
UniPathway Reaction: UCR01616;UER00547

2. Enoyl CoA hydratasealdolase
   H2O + P coumaroyl CoA C30H38N7O18P3S1 -> Acetyl-CoA + 4-Hydroxybenzaldehyde  (cytosol)
   Genes: PP_3358
   Note: MetaNetX (MNX) Equation: MNXR1234

3. 4 hydroxybenzoate NADPHoxygen oxidoreductase  3 hydroxylating, EC 1.14.13.33
   O2 + H+ + Nicotinamide adenine dinucleotide phosphate - reduced + 4-Hydroxybenzoate -> H2O + Nicotinamide adenine dinucleotide phosphate + 3,4-Dihydroxybenzoate  (cytosol)
   Genes: PP_3537
   Note: BioCyc: META:1.14.13.33-RXN;META:4-HYDROXYBENZOATE-3-MONOOXYGENASE-RXN
MetaNetX (MNX) Equation: MNXR230
KEGG Reaction: R01298
RHEA: 19477;19478;19479;19480
UniPathway Reaction: UCR01298;UER00257

4. Protocatechuate 3 4 dioxygenase, EC 1.13.11.3
   O2 + 3,4-Dihydroxybenzoate -> 2 H+ + Cis,cis-Butadiene-1,2,4-tricarboxylate  (cytosol)
   Genes: PP_4655 and PP_4656
   Note: BioCyc: META:PROTOCATECHUATE-34-DIOXYGENASE-RXN
MetaNetX (MNX) Equation: MNXR4119
KEGG Reaction: R01631
RHEA: 10084;10085;10086;10087
UniPathway Reaction: UCR01631;UER00264

5. MUCCY kt, EC 5.5.1.2
   H+ + Cis,cis-Butadiene-1,2,4-tricarboxylate -> 4-Carboxymuconolactone  (cytosol)
   Genes: PP_1379
   Note: RHEA: 23656;23657;23658;23659
KEGG Reaction: R03307
UniPathway Reaction: UCR03307;UER00265
MetaNetX (MNX) Equation: MNXR3655

6. 4CMLCL kt, EC 4.1.1.44
   H+ + 4-Carboxymuconolactone -> CO2 + 5-Oxo-4,5-dihydrofuran-2-acetate  (cytosol)
   Genes: PP_1381
   Note: KEGG Reaction: R03470
UniPathway Reaction: UCR03470;UER00266
MetaNetX (MNX) Equation: MNXR228

7. Mucolactone isomerase, EC 5.3.3.4
   Mucolactone <-> 5-Oxo-4,5-dihydrofuran-2-acetate  (cytosol)
   Genes: PP_3714
   Note: MetaNetX (MNX) Equation: MNXR69493

8. 3-oxoadipate enol-lactone hydrolase, EC 3.1.1.24
   H2O + 5-Oxo-4,5-dihydrofuran-2-acetate -> H+ + 3-Oxoadipate  (cytosol)
   Genes: PP_1380
   Note: BioCyc: META:3-OXOADIPATE-ENOL-LACTONASE-RXN
BioPath Reaction: RXN00212
MetaNetX (MNX) Equation: MNXR4008
KEGG Reaction: R02991
RHEA: 10184;10185;10186;10187
UniPathway Reaction: UCR02991;UER00261

9. 3-oxoadipate CoA-transferase, EC 2.8.3.6
   Succinyl-CoA + 3-Oxoadipate -> 3-Oxoadipyl-CoA + Succinate  (cytosol)
   Genes: PP_3951 and PP_3952
   Note: BioCyc: META:3-OXOADIPATE-COA-TRANSFERASE-RXN
BioPath Reaction: RXN01488
MetaNetX (MNX) Equation: MNXR184
KEGG Reaction: R02990
RHEA: 12048;12049;12050;12051
UniPathway Reaction: UCR02990;UER00262

10. Benzoate 1,2-dioxygenase, EC 1.14.12.10
   O2 + H+ + Nicotinamide adenine dinucleotide - reduced + Benzoate -> Nicotinamide adenine dinucleotide + Cis-1,2-Dihydroxycyclohexa-3,5-diene-1-carboxylate  (cytosol)
   Genes: PP_0315 or PP_2641 or (PP_3161 and PP_3162 and PP_3163)
   Note: BioCyc: META:BENZOATE-12-DIOXYGENASE-RXN
MetaNetX (MNX) Equation: MNXR986
KEGG Reaction: R05621
RHEA: 12633;12634;12635;12636
UniPathway Reaction: UCR05621;UER00254

11. 1,2-dihydrodihydroxybenzoate dehydrogenase, EC 1.3.1.25
   Nicotinamide adenine dinucleotide + Cis-1,2-Dihydroxycyclohexa-3,5-diene-1-carboxylate -> Nicotinamide adenine dinucleotide - reduced + CO2 + Catechol  (cytosol)
   Genes: PP_3164
   Note: BioCyc: META:1.3.1.25-RXN
MetaNetX (MNX) Equation: MNXR989
KEGG Reaction: R00813
RHEA: 11560;11561;11562;11563
UniPathway Reaction: UCR00813;UER00255

12. Catechol 1,2-dioxygenase;, EC 1.13.11.1
   O2 + Catechol -> 2 H+ + Cis,cis-Muconate  (cytosol)
   Genes: PP_3166 or PP_3713
   Note: BioCyc: META:CATECHOL-12-DIOXYGENASE-RXN
BioPath Reaction: RXN00694
MetaNetX (MNX) Equation: MNXR1048
KEGG Reaction: R00817
RHEA: 23852;23853;23854;23855
UniPathway Reaction: UCR00817;UER00258

13. Muconate cycloisomerase, EC 5.5.1.1
   H+ + Cis,cis-Muconate <-> Mucolactone  (cytosol)
   Genes: PP_2831 or PP_3715
   Note: MetaNetX (MNX) Equation: MNXR69492

14. Feruloyl coenzyme A synthetase  AMP forming, EC 6.2.1.12
   ATP + Coenzyme A + 3,4-Dihydroxy-trans-cinnamate -> AMP + Diphosphate + Caffeoyl-CoA  (cytosol)
   Genes: PP_3356
   Note: RHEA: 36299;36300;36301;36302
BioCyc: META:RXN-1126
MetaNetX (MNX) Equation: MNXR1041
KEGG Reaction: R01943

15. Enoyl CoA hydratasealdolase
   H2O + Caffeoyl-CoA -> Acetyl-CoA + 3,4-dihydroxybenzaldehyde  (cytosol)
   Genes: PP_3358
   Note: RHEA: 36307;36308;36309;36310
MetaNetX (MNX) Equation: MNXR1039

16. VNDH 3
   H2O + Nicotinamide adenine dinucleotide + 3,4-dihydroxybenzaldehyde -> 2 H+ + Nicotinamide adenine dinucleotide - reduced + 3,4-Dihydroxybenzoate  (cytosol)
   Genes: PP_3357
   Note: RHEA: 36311;36312;36313;36314
MetaNetX (MNX) Equation: MNXR5338

17. Coniferyl alcohol dehydrogenase
   Nicotinamide adenine dinucleotide + Coniferol -> H+ + Nicotinamide adenine dinucleotide - reduced + Coniferyl aldehyde  (cytosol)
   Note: MetaNetX (MNX) Equation: MNXR1226

18. Coniferyl aldehyde dehydrogenase, EC 1.2.1.68
   H2O + Nicotinamide adenine dinucleotide + Coniferyl aldehyde -> 2 H+ + Nicotinamide adenine dinucleotide - reduced + Ferulate  (cytosol)
   Genes: PP_5120
   Note: RHEA: 23968;23969;23970;23971
MetaNetX (MNX) Equation: MNXR1227
KEGG Reaction: R05700

19. Feruloyl coenzyme A synthetase  AMP forming, EC 6.2.1.34
   ATP + Coenzyme A + Ferulate -> AMP + Diphosphate + Feruloyl-CoA  (cytosol)
   Genes: PP_3356
   Note: RHEA: 36251;36252;36253;36254
BioCyc: META:6.2.1.34-RXN
MetaNetX (MNX) Equation: MNXR2251
KEGG Reaction: R02194

20. Enoyl coa hydratasealdolase, EC 4.1.2.41
   H2O + Feruloyl-CoA -> Acetyl-CoA + Vanillin  (cytosol)
   Genes: PP_3358
   Note: MetaNetX (MNX) Equation: MNXR2199

21. VanillinNAD oxidoreductase, EC 1.2.1.67
   H2O + Nicotinamide adenine dinucleotide + Vanillin -> 2 H+ + Nicotinamide adenine dinucleotide - reduced + Vanillate  (cytosol)
   Genes: PP_3357
   Note: RHEA: 13309;13310;13311;13312
BioCyc: META:1.2.1.67-RXN
MetaNetX (MNX) Equation: MNXR5336
KEGG Reaction: R05699

22. Vanillateoxygen oxidoreductase  demethylating, EC 1.14.13.82
   O2 + H+ + Nicotinamide adenine dinucleotide - reduced + Vanillate -> H2O + Nicotinamide adenine dinucleotide + Formaldehyde + 3,4-Dihydroxybenzoate  (cytosol)
   Genes: PP_3736 and PP_3737
   Note: RHEA: 13021;13022;13023;13024
BioCyc: META:RXN-10891
MetaNetX (MNX) Equation: MNXR5340
KEGG Reaction: R05274

23. Dehydroshikimate dehydratase, EC 4.2.1.118
   3-Dehydroshikimate -> H2O + 3,4-Dihydroxybenzoate  (cytosol)
   Genes: PP_2554
   Note: BioCyc: META:DHSHIKIMATE-DEHYDRO-RXN
MetaNetX (MNX) Equation: MNXR68718
KEGG Reaction: R01627
RHEA: 24848;24849;24850;24851
UniPathway Reaction: UCR01627;UER00179

Genes: PP_3951, PP_3952, PP_3356, PP_1381, PP_3537, PP_0315, PP_2641, PP_3161, PP_3162, PP_3163, PP_3164, PP_3358, PP_3166, PP_3713, PP_5120, PP_2554, PP_2831, PP_3715, PP_1379, PP_3714, PP_1380, PP_4655, PP_4656, PP_3357, PP_3736, PP_3737

Subsystem: Aromatic Compounds Degradation, B Ketoadipate pathway